EMBL GEMs Lactobacillus reuteri DSM 20016: 1 2 Propanediol Catabolism
Organism: Lactobacillus reuteri DSM 20016
3 reactions and 2 genes.
The model file names no subsystems; reactions are grouped by the subsystem or pathway that their identifiers have in BiGG, VMH, KEGG or MetaCyc, so a group may be only a fragment of its pathway.

reaction | equation | compartment | EC | gene rule | PMID
12PPDRDH: R Propane 1 2 diol dehydratase | (R)-Propane-1,2-diol -> H2O + Propanal | cytosol | - | - | -
ALCD3ir: Alcohol dehydrogenase Propanal | H+ + NADH + Propanal <-> NAD+ + 1-Propanol | cytosol | 1.1.1.202 | WP_003669176.1 | -
MMSAD2: Methylmalonate-semialdehyde dehydrogenase (propanol) | CoA + NAD+ + Propanal <-> H+ + NADH + Propanoyl-CoA | cytosol | 1.2.1.87 | WP_003669177.1 | -

Genes: WP_003669176.1, WP_003669177.1